# Quorum sensing - Pantoea vagans FDAARGOS_160
KEGG pathway pagg02024
Organism: Pantoea vagans FDAARGOS_160 (Prokaryotes > Bacteria > Enterobacteria > Pantoea)
The steps and any description are KEGG's general ones. This genome's genes are matched to them by orthology.
Class: Cellular Processes > Cellular community - prokaryotes

Quorum sensing (QS) is a regulatory system that allows bacteria to share information about cell density and adjust gene expression accordingly. All QS bacteria produce and release chemical signal molecules called autoinducers (AIs) that increase in concentration as a function of cell density. The most commonly studied AIs belong to one of the following three categories: acylated homoserine lactones, also referred to as AI-1, used by Gram-negative bacteria; peptide signals, used by Gram-positive bacteria; and AI-2, used by both Gram-negative and Gram-positive bacteria. QS can be divided into at least 4 steps: production of AIs by the bacterial cell; release of AIs, either actively or passively, into the surrounding environment; recognition of AIs by specific receptors; and leading to changes in gene regulation once they exceed a threshold concentration. The processes controlled by QS include virulence, competence, conjugation, antibiotic production, motility, sporulation, and biofilm formation.

Interactions and regulation (reference wiring, genes placed by orthology)
- AL522_04380 [qseC] activates AL522_04375 [qseB], AL522_09975 [kdpE] and AL522_18545 [glrR] by phosphorylation.
- AL522_04375 [qseB] induces expression of AL522_15625 [flhD] and AL522_15620 [flhC].
- AL522_18555 [glrK] activates AL522_18545 [glrR] by phosphorylation.
- AL522_19175 [luxS] is linked to R-THMF (relation type not given).
- AL522_00495 [expI] is linked to AL522_00500 [expR] via N-(3-Oxohexanoyl)-L-homoserine lactone/N-(3-Oxooctanoyl)homoserine lactone.
- AL522_00500 [expR] induces expression of AL522_00495 [expI] and AL522_00500 [expR].
- AL522_00500 [expR] represses expression of AL522_00500 [expR] and AL522_15900 [rcsA].
- AL522_14635 [rpfF] is linked to AL522_14630 [gmr] via cis-2-Dodecenoic acid.
- AL522_14630 [gmr] acts indirectly on AL522_07015 [bapA].
- AL522_21755 [crp] induces expression of AL522_05710 [zur].

Genes
- AL522_19175: S-ribosylhomocysteine lyase [K07173; EC 4.4.1.21]
- AL522_21130: RNA chaperone Hfq [K03666]
- AL522_14745: anthranilate synthase component 1 [K01657; EC 4.1.3.27]
- AL522_14750: glutamine amidotransferase [K01658; EC 4.1.3.27]
- AL522_11335: autoinducer synthase [K13061; EC 2.3.1.184]
- AL522_10195: 3-deoxy-7-phosphoheptulonate synthase [K01626; EC 2.5.1.54]
- AL522_13000: 3-deoxy-7-phosphoheptulonate synthase [K01626; EC 2.5.1.54]
- AL522_19130: 3-deoxy-7-phosphoheptulonate synthase [K01626; EC 2.5.1.54]
- AL522_04380: two-component system sensor histidine kinase QseC [K07645; EC 2.7.13.3]
- AL522_04375: two-component system response regulator QseB [K07666]
- AL522_18555: sensor histidine kinase [K07711; EC 2.7.13.3]
- AL522_18545: two-component system response regulator GlrR [K07715]
- AL522_15625: flagellar transcriptional regulator FlhD [K02403]
- AL522_15620: flagellar transcriptional regulator FlhC [K02402]
- AL522_09975: two-component system response regulator KdpE [K07667]
- AL522_11330: transcriptional regulator SdiA [K07782]
- AL522_05660: ABC transporter substrate-binding protein [K02055]
- AL522_05645: ABC transporter permease [K02053]
- AL522_05650: ABC transporter permease [K02054]
- AL522_05640: ABC transporter ATP-binding protein [K02052]
- AL522_22180: branched-chain amino acid ABC transporter substrate-binding protein [K01999]
- AL522_22175: high-affinity branched-chain amino acid ABC transporter permease LivH [K01997]
- livM (AL522_22170): high-affinity branched-chain amino acid ABC transporter permease LivM [K01998]
- livG (AL522_22165): ABC transporter ATP-binding protein [K01995]
- AL522_22160: high-affinity branched-chain amino acid ABC transporter ATP-binding protein LivF [K01996]
- AL522_00495: acyl homoserine lactone synthase [K22956; EC 2.3.1.184]
- AL522_00500: LuxR family transcriptional regulator [K19734]
- AL522_15900: transcriptional regulator RcsA [K07781]
- AL522_14635: enoyl-CoA hydratase [K13816]
- AL522_14630: cyclic di-GMP phosphodiesterase [K14051; EC 3.1.4.52]
- AL522_07015: hypothetical protein [K20276]
- AL522_15100: long-chain-fatty-acid--CoA ligase FadD [K01897; EC 6.2.1.3]
- AL522_21755: cAMP-activated global transcriptional regulator CRP [K10914]
- AL522_05710: transcriptional regulator Zur [K09823]
- ribA (AL522_14685): GTP cyclohydrolase II [K01497; EC 3.5.4.25]
- AL522_09100: bifunctional diaminohydroxyphosphoribosylaminopyrimidine deaminase/5-amino-6-(5-phosphoribosylamino)uracil reductase RibD [K11752; EC 3.5.4.26, 1.1.1.193]
- AL522_11395: hypothetical protein [K09936]
- AL522_01585: transporter [K18139]
- AL522_11500: transporter [K18139]
- AL522_14455: peptide ABC transporter substrate-binding protein [K15580]
- AL522_14860: oligopeptide ABC transporter substrate-binding protein OppA [K15580]
- AL522_14865: oligopeptide ABC transporter substrate-binding protein OppA [K15580]
- AL522_14855: oligopeptide ABC transporter permease OppB [K15581]
- AL522_14850: oligopeptide ABC transporter permease OppC [K15582]
- oppD (AL522_14845): ABC transporter ATP-binding protein [K15583]
- AL522_14840: ABC transporter ATP-binding protein [K10823]
- AL522_13865: ABC transporter substrate-binding protein [K02035]
- AL522_18930: ABC transporter substrate-binding protein [K02035]
- AL522_01810: TIGR04028 family ABC transporter substrate-binding protein [K02035]
- AL522_16355: ABC transporter substrate-binding protein [K02035]
- AL522_06810: ABC transporter substrate-binding protein [K02035]
- AL522_02090: peptide ABC transporter [K02035]
- AL522_13860: ABC transporter permease [K02033]
- AL522_18935: ABC transporter permease [K02033]
- AL522_01805: ABC transporter permease [K02033]
- AL522_16350: ABC transporter permease [K02033]
- AL522_02095: ABC transporter permease [K02033]
- AL522_13855: ABC transporter permease [K02034]
- AL522_18940: ABC transporter permease [K02034]
- AL522_01800: ABC transporter permease [K02034]
- AL522_16345: ABC transporter permease [K02034]
- AL522_02100: ABC transporter permease [K02034]
- AL522_01795: ABC transporter ATP-binding protein [K02031]
- AL522_16340: ABC transporter ATP-binding protein [K02031]
- AL522_02105: ABC transporter ATP-binding protein [K02031]
- AL522_18945: ABC transporter ATP-binding protein [K02031]
- AL522_13850: ABC transporter ATP-binding protein [K02031]
- AL522_13845: ABC transporter ATP-binding protein [K02032]
- AL522_18950: ABC transporter ATP-binding protein [K02032]
- AL522_04705: membrane protein insertase YidC [K03217]
- AL522_05430: preprotein translocase subunit SecE [K03073]
- AL522_06500: preprotein translocase subunit SecG [K03075]
- AL522_21500: preprotein translocase subunit SecY [K03076]
- AL522_09070: preprotein translocase subunit YajC [K03210]
- AL522_07615: preprotein translocase subunit SecA [K03070; EC 7.4.2.8]
- AL522_22205: signal recognition particle-docking protein FtsY [K03110]
- AL522_03990: protein-export chaperone SecB [K03071]
- AL522_19160: signal recognition particle protein [K03106; EC 3.6.5.4]
